propanoate fermentation to 2-methylbutanoate in Hyphomicrobium nitrativorans
Subsystem of Hyphomicrobium-nitrativorans (paromita98/RECONSTRUCTION-OF-GENOME-SCALE-METABOLIC-MODEL), a genome-scale metabolic model of Hyphomicrobium nitrativorans. It holds 28 reactions and 2 genes.

1. Succinyl-CoA:acetyl-CoA C-acyltransferase, EC 2.3.1.9, 2.3.1.16
   CoA + 3-Oxoadipyl-CoA -> Acetyl-CoA + Succinyl-CoA  (cytosol)
   Genes: NC_022997_1_2401796_2400543

2. acetyl-CoA:propanoyl-CoA 2-C-acetyltransferase, EC 2.3.1.9, 2.3.1.16
   Acetyl-CoA + Propionyl-CoA <-> CoA + 2-Methylacetoacetyl-CoA  (cytosol)
   Genes: NC_022997_1_2401796_2400543

3. (2S,3S)-3-hydroxy-2-methylbutanoyl-CoA:NAD+ oxidoreductase, EC 1.1.1.178
   NAD + 2-methyl-3-hydroxy-butyryl-CoA <-> H+ + NADH + 2-Methylacetoacetyl-CoA  (cytosol)

4. 3-hydroxy-2-methylbutyryl-CoA-dehydrogenase, EC 1.1.1.178
   NAD + 3-Hydroxy-2-methyl-butyryl-CoA <-> 2 H+ + NADH + 2-Methylacetoacetyl-CoA  (cytosol)

5. Acetyl-CoA:propanoate CoA-transferase, EC 2.8.3.1
   Acetyl-CoA + Propionate <-> Acetate + Propionyl-CoA  (cytosol)
   Genes: NC_022997_1_2224760_2223093

6. rxn03798, EC 2.8.3.1
   Acetate + Lactoyl-CoA <-> H+ + L-Lactate + Acetyl-CoA  (cytosol)
   Genes: NC_022997_1_2224760_2223093

7. butanoyl-CoA:acetyl-CoA C-butanoyltransferase, EC 2.3.1.9, 2.3.1.16
   Acetyl-CoA + Butyryl-CoA <-> CoA + 3-Oxohexanoyl-CoA  (cytosol)
   Genes: NC_022997_1_2401796_2400543

8. Octanoyl-CoA:acetyl-CoA C-acyltransferase, EC 2.3.1.9, 2.3.1.16
   Acetyl-CoA + Octanoyl-CoA <-> CoA + 3-Oxodecanoyl-CoA  (cytosol)
   Genes: NC_022997_1_2401796_2400543

9. myristoyl-CoA:acetylCoA C-myristoyltransferase, EC 2.3.1.9, 2.3.1.16
   Acetyl-CoA + Myristoyl-CoA <-> CoA + 3-Oxopalmitoyl-CoA  (cytosol)
   Genes: NC_022997_1_2401796_2400543

10. Decanoyl-CoA:acetyl-CoA C-acyltransferase, EC 2.3.1.9, 2.3.1.16
   Acetyl-CoA + Decanoyl-CoA <-> CoA + 3-Oxododecanoyl-CoA  (cytosol)
   Genes: NC_022997_1_2401796_2400543

11. Hexanoyl-CoA:acetyl-CoA C-acyltransferase, EC 2.3.1.9, 2.3.1.16
   Acetyl-CoA + Hexanoyl-CoA <-> CoA + 3-Oxooctanoyl-CoA  (cytosol)
   Genes: NC_022997_1_2401796_2400543

12. rxn03796, EC 2.3.1.9, 2.3.1.16
   CoA + Benzoyl acetyl-CoA <-> H+ + Acetyl-CoA + Benzoyl-CoA  (cytosol)
   Genes: NC_022997_1_2401796_2400543

13. Acyl-CoA:acetyl-CoA C-acyltransferase, EC 2.3.1.9, 2.3.1.16
   Acetyl-CoA + Acyl-CoA <-> CoA + 3-Oxoacyl-CoA  (cytosol)
   Genes: NC_022997_1_2401796_2400543

14. Lauroyl-CoA:acetyl-CoA C-acyltransferase, EC 2.3.1.9, 2.3.1.16
   Acetyl-CoA + Lauroyl-CoA <-> CoA + 3-Oxotetradecanoyl-CoA  (cytosol)
   Genes: NC_022997_1_2401796_2400543

15. rxn07681, EC 2.3.1.9, 2.3.1.16
   Acetyl-CoA + OPC6-CoA <-> CoA + 3-Oxo-OPC8-CoA  (cytosol)
   Genes: NC_022997_1_2401796_2400543

16. rxn07685, EC 2.3.1.9, 2.3.1.16
   Acetyl-CoA + OPC4-CoA <-> CoA + 3-Oxo-OPC6-CoA  (cytosol)
   Genes: NC_022997_1_2401796_2400543

17. rxn07689, EC 2.3.1.9, 2.3.1.16
   Acetyl-CoA + (+)-7-Isojasmonic acid CoA <-> CoA + 3-Oxo-OPC4-CoA  (cytosol)
   Genes: NC_022997_1_2401796_2400543

18. rxn07727, EC 2.3.1.9, 2.3.1.16
   Acetyl-CoA + (4Z,7Z,10Z,13Z,16Z,19Z)-Docosahexaenoyl-CoA <-> CoA + (6Z,9Z,12Z,15Z,18Z,21Z)-3-Oxotetracosahexa-6,9,12,15,18,21-enoyl-CoA  (cytosol)
   Genes: NC_022997_1_2401796_2400543

19. rxn07743, EC 2.3.1.9, 2.3.1.16
   Acetyl-CoA + (4Z,7Z,10Z,13Z,16Z)-Docosapentaenoyl-CoA <-> CoA + (6Z,9Z,12Z,15Z,18Z)-3-Oxotetracosapenta-6,9,12,15,18-enoyl-CoA  (cytosol)
   Genes: NC_022997_1_2401796_2400543

20. 7-methyl-3-oxo-6-octenoyl-CoA:acetyl-CoA C-acyltransferase, EC 2.3.1.9, 2.3.1.16
   CoA + 7-Methyl-3-oxo-6-octenoyl-CoA <-> Acetyl-CoA + 5-Methylhex-4-enoyl-CoA  (cytosol)
   Genes: NC_022997_1_2401796_2400543

21. 3-methylcrotonyl-CoA:acetyl-CoA C-acyltransferase, EC 2.3.1.9, 2.3.1.16
   CoA + 5-Methyl-3-oxo-4-hexenoyl-CoA <-> H+ + Acetyl-CoA + Dimethylacryloyl-CoA  (cytosol)
   Genes: NC_022997_1_2401796_2400543

22. lactoyl-CoA:propanoate CoA-transferase, EC 2.8.3.1
   Propionate + Lactoyl-CoA <-> H+ + L-Lactate + Propionyl-CoA  (cytosol)
   Genes: NC_022997_1_2224760_2223093

23. (S)-3-Hydroxybutanoyl-CoA hydro-lyase, EC 4.2.1.55
   (S)-3-Hydroxybutyryl-CoA <-> H2O + Crotonyl-CoA  (cytosol)

24. (3R)-3-Hydroxybutanoyl-CoA hydro-lyase, EC 4.2.1.55
   (R)-3-Hydroxybutanoyl-CoA <-> H2O + Crotonyl-CoA  (cytosol)

25. rxn03874, EC 4.2.1.55
   H+ + H2O + Crotonyl-CoA <-> 3-Hydroxybutanoyl-CoA  (cytosol)

26. 2-methyl-branched-chain-acyl-CoA:NAD+ 2-oxidoreductase, EC 1.3.8.5, 1.3.1.52
   H+ + NADH + Tiglyl-CoA -> NAD + 2-Methylbutyryl-CoA  (cytosol)

27. acetyl-CoA C-acyltransferase, putative / 3-ketoacyl-CoA thiolase, putative, EC 2.3.1.9, 2.3.1.16
   CoA + 3alpha,7alpha-Dihydroxy-5beta-24-oxocholestanoyl-CoA -> Propionyl-CoA + Chenodeoxyglycocholoyl-CoA  (cytosol)
   Genes: NC_022997_1_2401796_2400543

28. 3-ketoacyl-CoA thiolase, EC 2.3.1.9, 2.3.1.16
   CoA + 3-Oxostearoyl-CoA -> H+ + Acetyl-CoA + Palmitoyl-CoA  (cytosol)
   Genes: NC_022997_1_2401796_2400543

Genes: NC_022997_1_2401796_2400543, NC_022997_1_2224760_2223093